One carbon pool by folate in Pseudomonas aeruginosa
Subsystem of Pseudomonas_aeruginosa_W36662_SEED_model (liaochen1988/Source_code_for_Pseudomonas_Metabolomics_Paper), a genome-scale metabolic model of Pseudomonas aeruginosa. It holds 10 reactions and 7 genes.
The model file names no subsystems; reactions are grouped by the subsystem or pathway that their identifiers have in BiGG, VMH, KEGG or MetaCyc, so a group may be only a fragment of its pathway.

1. 5-methyltetrahydrofolate:NADP+ oxidoreductase, EC 1.5.1.20
   NADP + 5-Methyltetrahydrofolate ⇌ NADPH + H+ + 5-10-Methylenetetrahydrofolate  (cytosol_0)
   Genes: fig|287.6637.peg.547

2. 5,10-methylenetetrahydrofolate:NADP+ oxidoreductase, EC 1.5.1.5
   NADP + 5-10-Methylenetetrahydrofolate ⇌ NADPH + 5-10-Methenyltetrahydrofolate  (cytosol_0)
   Genes: fig|287.6637.peg.2342 and fig|287.6637.peg.2342

3. 5,10-Methenyltetrahydrofolate 5-hydrolase(decyclizing), EC 3.5.4.9
   H2O + 5-10-Methenyltetrahydrofolate ⇌ H+ + 10-Formyltetrahydrofolate  (cytosol_0)
   Genes: fig|287.6637.peg.2342 and fig|287.6637.peg.2342

4. rxn03005, EC 2.1.2.2
   2 H+ + Tetrahydrofolate + N-Formyl-GAR ⇌ H2O + 5-10-Methenyltetrahydrofolate + GAR  (cytosol_0)
   Genes: fig|287.6637.peg.4639

5. S Aminomethyldihydrolipoylprotein 6S tetrahydrofolate aminomethyltransferase ammonia forming, EC 2.1.2.10
   H2O + 5-10-Methenyltetrahydrofolate ⇌ H+ + 5-Formyltetrahydrofolate  (cytosol_0)
   Genes: fig|287.6637.peg.4639

6. 5-Formyltetrahydrofolate:L-glutamate N-formiminotransferase, EC 2.1.2.5
   L-Glutamate + 5-Formyltetrahydrofolate ⇌ H+ + Tetrahydrofolate + N-Formyl-L-glutamate  (cytosol_0)
   Genes: fig|287.6637.peg.18

7. 5,6,7,8-Tetrahydrofolate:NADP+ oxidoreductase, EC 1.5.1.3
   NADP + Tetrahydrofolate ⇌ NADPH + H+ + Dihydrofolate  (cytosol_0)
   Genes: fig|287.6637.peg.1743 or fig|287.6637.peg.464

8. Dihydrofolate:NADP+ oxidoreductase, EC 1.5.1.3
   NADP + Dihydrofolate ⇌ NADPH + H+ + Folate  (cytosol_0)
   Genes: fig|287.6637.peg.1743 or fig|287.6637.peg.464

9. 5-Formyltetrahydrofolate cyclo-ligase (ADP-forming), EC 6.3.3.2
   ATP + 5-Formyltetrahydrofolate → ADP + Phosphate + 5-10-Methenyltetrahydrofolate  (cytosol_0)
   Genes: fig|287.6637.peg.6068

10. 5-methyltetrahydrofolate:NAD+ oxidoreductase, EC 1.5.1.20
   NAD + 5-Methyltetrahydrofolate ⇌ NADH + H+ + 5-10-Methylenetetrahydrofolate  (cytosol_0)
   Genes: fig|287.6637.peg.547